# Pentose and glucuronate interconversions - Methanosarcina barkeri 3
KEGG pathway mbak00040
Organism: Methanosarcina barkeri 3 (Prokaryotes > Archaea > Methanobacteriota > Methanosarcina)
The steps and any description are KEGG's general ones. This genome's genes are matched to them by orthology.
Class: Metabolism > Carbohydrate metabolism

Reactions
UDP-glucose <=> UDP-glucuronate. UDP-glucose + H2O + 2 NAD+ <=> UDP-glucuronate + 2 NADH + 2 H+ (R00286, EC 1.1.1.22). Catalysed by UDPglucose 6-dehydrogenase: MSBR3_3325.
D-Glucose 1-phosphate => UDP-glucose. UTP + D-Glucose 1-phosphate <=> Diphosphate + UDP-glucose (R00289, EC 2.7.7.9). Catalysed by UTP--glucose-1-phosphate uridylyltransferase: MSBR3_3326, MSBR3_0266.
2,5-Dioxopentanoate => 2-Oxoglutarate. 2,5-Dioxopentanoate + NAD+ + H2O <=> 2-Oxoglutarate + NADH + H+ (R11768, EC 1.2.1.-). Catalysed by alpha-ketoglutaric semialdehyde dehydrogenase: MSBR3_1118.
D-Ribulose 1-phosphate <=> Glycerone phosphate + Glycolaldehyde (R12696, EC 4.1.2.17). Catalysed by L-fuculose-phosphate aldolase: MSBR3_2138.
